# Cardiolipin Biosynthesis CL(10:0/i-12:0/i-14:0/17:0) (SMP0180483)

Organism: Homo sapiens
Category: Metabolite Pathway / Metabolic

## Description
Cardiolipin (CL) is an important component of the inner mitochondrial membrane where it constitutes about 20% of the total lipid composition. It is essential for the optimal function of numerous enzymes that are involved in mitochondrial energy metabolism (Wikipedia). Cardiolipin biosynthesis occurs mainly in the mitochondria, but there also exists an alternative synthesis route for CDP-diacylglycerol that takes place in the endoplasmic reticulum. This second route may supplement this pathway. All membrane-localized enzymes are coloured dark green in the image. First, dihydroxyacetone phosphate (or glycerone phosphate) from glycolysis is used by the cytosolic enzyme glycerol-3-phosphate dehydrogenase [NAD(+)] to synthesize sn-glycerol 3-phosphate. Second, the mitochondrial outer membrane enzyme glycerol-3-phosphate acyltransferase esterifies an acyl-group to the sn-1 position of sn-glycerol 3-phosphate to form 1-acyl-sn-glycerol 3-phosphate (lysophosphatidic acid or LPA). Third, the enzyme 1-acyl-sn-glycerol-3-phosphate acyltransferase converts LPA into phosphatidic acid (PA or 1,2-diacyl-sn-glycerol 3-phosphate) by esterifying an acyl-group to the sn-2 position of the glycerol backbone. PA is then transferred to the inner mitochondrial membrane to continue cardiolipin synthesis. Fourth, magnesium-dependent phosphatidate cytidylyltransferase catalyzes the conversion of PA into CDP-diacylglycerol. Fifth, CDP-diacylglycerol--glycerol-3-phosphate 3-phosphatidyltransferase synthesizes phosphatidylglycerophosphate (PGP). Sixth, phosphatidylglycerophosphatase and protein-tyrosine phosphatase dephosphorylates PGP to form phosphatidylglycerol (PG). Last, cardiolipin synthase catalyzes the synthesis of cardiolipin by transferring a phosphatidyl group from a second CDP-diacylglycerol to PG. It requires a divalent metal cation cofactor.

## Reactions among these elements
1. Dihydroxyacetone phosphate + NADH => Glycerol 3-phosphate + NAD; catalysed by Glycerol-3-phosphate dehydrogenase [NAD(+)], cytoplasmic (GPD1)
2. Decanoyl-CoA + Glycerol 3-phosphate => Coenzyme A + LysoPA(10:0/0:0); catalysed by Glycerol-3-phosphate acyltransferase (GPAM), glycerol-3-phosphate acyltransferase
3. LysoPA(10:0/0:0) + Isododecanoyl-CoA => Coenzyme A + PA(10:0/i-12:0); catalysed by 1-Acyl-sn-glycerol-3-phosphate acyltransferase epsilon

## Proteins
Glycerol-3-phosphate dehydrogenase [NAD(+)], cytoplasmic (GPD1, P21695); 1-Acyl-sn-glycerol-3-phosphate acyltransferase epsilon (AGPAT5, Q9NUQ2); Phosphatidate cytidylyltransferase 2 (CDS2, O95674); CDP-diacylglycerol--glycerol-3-phosphate 3-phosphatidyltransferase, mitochondrial (PGS1, Q32NB8); Phosphatidylglycerophosphatase and protein-tyrosine phosphatase 1 (PTPMT1, Q8WUK0); Cardiolipin synthase (CRLS1, Q9UJA2); Glycerol-3-phosphate acyltransferase

## Genes in the diagram
GPAM

## Metabolites
Coenzyme A; Cytidine monophosphate; Cytidine triphosphate; Decanoyl-CoA; Dihydroxyacetone phosphate; Glycerol 3-phosphate; Hydrogen Ion; Isododecanoyl-CoA; LysoPA(10:0/0:0); NAD; NADH; PA(10:0/i-12:0); PG(16:0/16:0); Phosphate; Pyrophosphate; Water

## References
PMID 16678169, PMID 21173190, PMID 22409430, PMID 18238778, PMID 16460752, PMID 24549054, PMID 7772607, PMID 14702039, PMID 17974005